streptorubin B biosynthesis in an organism or community that the file does not name
Subsystem of filtered-Reactions.tbl (DriesClose/Validation-PaRMMoSaHN), a genome-scale metabolic model of an organism or community that the file does not name. It holds 47 reactions and 6 genes.

reaction | equation | compartment | EC | gene rule | PMID
Dodecanoyl-[acyl-carrier protein]:malonyl-CoA C-acyltransferase(decarboxylating, oxoacyl- and enoyl-reducing) | H+ + NADH + (2E)-Dodecenoyl-[acp] → NAD + Dodecanoyl-ACP | cytosol | 1.3.1.9 | MAHDIM_03195 or MAHDIM_04390 | -
dodecanoyl-[acyl-carrier-protein]:malonyl-[acyl-carrier-protein] C-acyltransferase (decarboxylating) | H+ + Dodecanoyl-ACP + Malonyl-acyl-carrierprotein- → CO2 + 3-oxotetradecanoyl-acp + ACP | cytosol | 2.3.1.180 | MAHDIM_04390 or MAHDIM_04605 or MAHDIM_04625 | -
acetyl-CoA:[acyl-carrier-protein] S-acetyltransferase | Acetyl-CoA + ACP ⇌ CoA + Acetyl-ACP | cytosol | 2.3.1.180 | MAHDIM_04390 or MAHDIM_04605 | -
Acyl-[acyl-carrier-protein]:malonyl-[acyl-carrier-protein] C-acyltransferase (decarboxylating) | H+ + Malonyl-acyl-carrierprotein- + Acetyl-ACP → CO2 + Acetoacetyl-ACP + ACP | cytosol | 2.3.1.180 | MAHDIM_04390 or MAHDIM_04605 or MAHDIM_04625 | -
(3R)-3-Hydroxybutanoyl-[acyl-carrier-protein] hydro-lyase | (R)-3-Hydroxybutanoyl-[acyl-carrier protein] → H2O + But-2-enoyl-[acyl-carrier protein] | cytosol | 4.2.1.59, 4.2.1.58, 4.2.1.60, 4.2.1.61 | MAHDIM_03190 or MAHDIM_04635 | -
Butyryl-[acyl-carrier protein]:malonyl-CoA C-acyltransferase(decarboxylating, oxoacyl- and enoyl-reducing) | H+ + NADH + But-2-enoyl-[acyl-carrier protein] → NAD + Butyryl-ACP | cytosol | 1.3.1.9 | MAHDIM_03195 or MAHDIM_04390 | -
butyryl-[acyl-carrier protein]:malonyl-[acyl-carrier-protein] C-acyltransferase (decarboxylating) | H+ + Butyryl-ACP + Malonyl-acyl-carrierprotein- → CO2 + 3-Oxohexanoyl-[acp] + ACP | cytosol | 2.3.1.180 | MAHDIM_04390 or MAHDIM_04605 or MAHDIM_04625 | -
3-hydroxyacyl-[acyl-carrier-protein] dehydratase (n-C4:0) | (R)-3-Hydroxyacyl-[acyl-carrier protein] ⇌ H2O + But-2-enoyl-[acyl-carrier protein] | cytosol | 4.2.1.59, 4.2.1.58, 4.2.1.60, 4.2.1.61 | MAHDIM_03190 or MAHDIM_04635 | -
(3R)-3-Hydroxybutanoyl-[acyl-carrier-protein] hydro-lyase | D-3-Hydroxyhexanoyl-[acp] ⇌ H2O + (2E)-Hexenoyl-[acp] | cytosol | 4.2.1.59, 4.2.1.58, 4.2.1.60, 4.2.1.61 | MAHDIM_03190 or MAHDIM_04390 or MAHDIM_04635 | -
Hexanoyl-[acyl-carrier protein]:malonyl-CoA C-acyltransferase(decarboxylating, oxoacyl- and enoyl-reducing) | H+ + NADH + (2E)-Hexenoyl-[acp] → NAD + Hexanoyl-ACP | cytosol | 1.3.1.9 | MAHDIM_03195 or MAHDIM_04390 | -
hexanoyl-[acyl-carrier protein]:malonyl-[acyl-carrier-protein] C-acyltransferase (decarboxylating) | H+ + Hexanoyl-ACP + Malonyl-acyl-carrierprotein- → CO2 + 3-oxooctanoyl-acp + ACP | cytosol | 2.3.1.180 | MAHDIM_04390 or MAHDIM_04605 or MAHDIM_04625 | -
(3R)-3-Hydroxypalmitoyl-[acyl-carrier-protein] hydro-lyase | R-3-hydroxypalmitoyl-acyl-carrierprotein- ⇌ H2O + (2E)-Hexadecenoyl-[acp] | cytosol | 4.2.1.59, 4.2.1.58, 4.2.1.60, 4.2.1.61 | MAHDIM_03190 or MAHDIM_04390 or MAHDIM_04635 | -
Hexadecanoyl-[acyl-carrier protein]:malonyl-CoA C-acyltransferase(decarboxylating, oxoacyl- and enoyl-reducing) | H+ + NADH + (2E)-Hexadecenoyl-[acp] → NAD + hexadecanoyl-acp | cytosol | 1.3.1.9 | MAHDIM_03195 or MAHDIM_04390 | -
trans hexadecenoyl-[acp] reductase | H+ + NADH + (2E)-Hexadecenoyl-[acp] → NAD + Palmitoyl-ACP | cytosol | 1.3.1.9 | MAHDIM_03195 | -
3-oxoacyl-[acyl-carrier-protein] synthase (n-C18:0) | H+ + Malonyl-acyl-carrierprotein- + Palmitoyl-ACP → CO2 + ACP + 3-Oxooctadecanoyl-[acyl-carrier protein] | cytosol | 2.3.1.179, 2.3.1.41 | MAHDIM_04625 | -
(3R)-3-Hydroxybutanoyl-[acyl-carrier-protein] hydro-lyase | (R)-3-Hydroxydecanoyl-[acyl-carrier protein] ⇌ H2O + (2E)-Decenoyl-[acp] | cytosol | 4.2.1.59, 4.2.1.58, 4.2.1.60, 4.2.1.61 | MAHDIM_03190 or MAHDIM_04390 or MAHDIM_04635 | -
Decanoyl-[acyl-carrier protein]:malonyl-CoA C-acyltransferase(decarboxylating, oxoacyl- and enoyl-reducing) | H+ + NADH + (2E)-Decenoyl-[acp] → NAD + Decanoyl-ACP | cytosol | 1.3.1.9 | MAHDIM_03195 or MAHDIM_04390 | -
Decanoyl-[acyl-carrier protein]:malonyl-[acyl-carrier-protein] C-acyltransferase (decarboxylating) | H+ + Decanoyl-ACP + Malonyl-acyl-carrierprotein- → CO2 + 3-oxododecanoyl-acp + ACP | cytosol | 2.3.1.180 | MAHDIM_04390 or MAHDIM_04605 or MAHDIM_04625 | -
(3R)-3-Hydroxybutanoyl-[acyl-carrier-protein] hydro-lyase | (R)-3-Hydroxyoctanoyl-[acyl-carrier protein] → H2O + (2E)-Octenoyl-[acp] | cytosol | 4.2.1.59, 4.2.1.58, 4.2.1.60, 4.2.1.61 | MAHDIM_03190 or MAHDIM_04390 or MAHDIM_04635 | -
Octanoyl-[acyl-carrier protein]:malonyl-CoA C-acyltransferase(decarboxylating, oxoacyl- and enoyl-reducing) | H+ + NADH + (2E)-Octenoyl-[acp] → NAD + Octanoyl-ACP | cytosol | 1.3.1.9 | MAHDIM_03195 or MAHDIM_04390 | -
Octanoyl-[acyl-carrier protein]:malonyl-[acyl-carrier-protein] C-acyltransferase (decarboxylating) | H+ + Octanoyl-ACP + Malonyl-acyl-carrierprotein- → CO2 + 3-oxodecanoyl-acp + ACP | cytosol | 2.3.1.180 | MAHDIM_04390 or MAHDIM_04605 or MAHDIM_04625 | -
(3R)-3-Hydroxypalmitoyl-[acyl-carrier-protein] hydro-lyase | HMA ⇌ H2O + (2E)-Tetradecenoyl-[acp] | cytosol | 4.2.1.59, 4.2.1.58, 4.2.1.60, 4.2.1.61 | MAHDIM_03190 or MAHDIM_04390 or MAHDIM_04635 | -
Tetradecanoyl-[acyl-carrier protein]:malonyl-CoA C-acyltransferase(decarboxylating, oxoacyl- and enoyl-reducing) | H+ + NADH + (2E)-Tetradecenoyl-[acp] → NAD + Myristoyl-ACP | cytosol | 1.3.1.9 | MAHDIM_03195 or MAHDIM_04390 | -
Tetradecanoyl-[acyl-carrier protein]:malonyl-[acyl-carrier-protein] C-acyltransferase (decarboxylating) | H+ + Myristoyl-ACP + Malonyl-acyl-carrierprotein- → CO2 + 3-oxohexadecanoyl-acp + ACP | cytosol | 2.3.1.180 | MAHDIM_04390 or MAHDIM_04605 or MAHDIM_04625 | -
acyl-[acyl-carrier-protein]:NAD+ oxidoreductase | H+ + NADH + trans-2,3-Dehydroacyl-[acyl-carrier protein] → NAD + Acyl-[acyl-carrier protein] | cytosol | 1.3.1.9 | MAHDIM_03195 | -
(3R)-3-Hydroxypalmitoyl-[acyl-carrier protein] hydro-lyase | R-3-hydroxypalmitoyl-acyl-carrierprotein- ⇌ H2O + 2-Hexadecenoyl-[acyl-carrier protein] | cytosol | 4.2.1.59, 4.2.1.58, 4.2.1.60, 4.2.1.61 | MAHDIM_03190 or MAHDIM_04635 | -
rxn07579 | H+ + NADH + (2E)-Octadecenoyl-[acp] → NAD + Stearoyl-[acyl-carrier protein] | cytosol | 1.3.1.9 | MAHDIM_03195 | -
3-hydroxyacyl-[acyl-carrier-protein] dehydratase (n-C12:1) | (R)-3-hydroxy-cis-dodec-5-enoyl-[acyl-carrier protein] → H2O + trans-3-cis-5-dodecenoyl-[acyl-carrier protein] | cytosol | 4.2.1.59, 4.2.1.58, 4.2.1.60, 4.2.1.61 | MAHDIM_03190 or MAHDIM_04635 | -
enoyl-[acyl-carrier-protein] reductase (NADH) (n-C12:1) | H+ + NADH + trans-3-cis-5-dodecenoyl-[acyl-carrier protein] ⇌ NAD + cis-dodec-5-enoyl-[acyl-carrier protein] | cytosol | 1.3.1.9 | MAHDIM_03195 | -
3-oxoacyl-[acyl-carrier-protein] synthase (n-C14:1) | H+ + Malonyl-acyl-carrierprotein- + cis-dodec-5-enoyl-[acyl-carrier protein] → CO2 + ACP + 3-oxo-cis-myristol-7-eoyl-[acyl-carrier protein] | cytosol | 2.3.1.179, 2.3.1.41 | MAHDIM_04625 | -
3-hydroxyacyl-[acyl-carrier-protein] dehydratase (n-C14:1) | (R)-3-hydroxy-cis-myristol-7-eoyl-[acyl-carrier protein] → H2O + trans-3-cis-7-myristoleoyl-[acyl-carrier protein] | cytosol | 4.2.1.59, 4.2.1.58, 4.2.1.60, 4.2.1.61 | MAHDIM_03190 or MAHDIM_04635 | -
enoyl-[acyl-carrier-protein] reductase (NADH) (n-C14:1) | H+ + NADH + trans-3-cis-7-myristoleoyl-[acyl-carrier protein] ⇌ NAD + Tetradecenoyl-ACP | cytosol | 1.3.1.9 | MAHDIM_03195 | -
3-oxoacyl-[acyl-carrier-protein] synthase (n-C16:1) | H+ + Malonyl-acyl-carrierprotein- + Tetradecenoyl-ACP → CO2 + ACP + 3-oxo-cis-palm-9-eoyl-[acyl-carrier protein] | cytosol | 2.3.1.179, 2.3.1.41 | MAHDIM_04625 | -
3-hydroxyacyl-[acyl-carrier-protein] dehydratase (n-C16:1) | (R)-3-hydroxy-cis-palm-9-eoyl-[acyl-carrier protein] → H2O + trans-3-cis-9-palmitoleoyl-[acyl-carrier protein] | cytosol | 4.2.1.59, 4.2.1.58, 4.2.1.60, 4.2.1.61 | MAHDIM_03190 or MAHDIM_04635 | -
enoyl-[acyl-carrier-protein] reductase (NADH) (n-C16:1) | H+ + NADH + trans-3-cis-9-palmitoleoyl-[acyl-carrier protein] ⇌ NAD + Hexadecenoyl-ACP | cytosol | 1.3.1.9 | MAHDIM_03195 | -
3-oxoacyl-[acyl-carrier-protein] synthase (n-C18:1) | H+ + Malonyl-acyl-carrierprotein- + Hexadecenoyl-ACP → CO2 + ACP + 3-oxo-cis-vacc-11-enoyl-[acyl-carrier protein] | cytosol | 2.3.1.179, 2.3.1.41 | MAHDIM_04625 | -
3-hydroxyacyl-[acyl-carrier-protein] dehydratase (n-C18:0) | R-3-Hydroxyoctadecanoyl-acyl-carrierprotein- → H2O + trans-octadec-2-enoyl-[acyl-carrier protein] | cytosol | 4.2.1.59, 4.2.1.58, 4.2.1.60, 4.2.1.61 | MAHDIM_03190 or MAHDIM_04635 | -
3-hydroxyacyl-[acyl-carrier-protein] dehydratase (n-C18:1) | (R)-3-hydroxy-cis-vacc-11-enoyl-[acyl-carrier protein] → H2O + trans-3-cis-11-vacceoyl-[acyl-carrier protein] | cytosol | 4.2.1.59, 4.2.1.58, 4.2.1.60, 4.2.1.61 | MAHDIM_03190 or MAHDIM_04635 | -
enoyl-[acyl-carrier-protein] reductase (NADH) (n-C18:1) | H+ + NADH + trans-3-cis-11-vacceoyl-[acyl-carrier protein] ⇌ NAD + Octadecenoyl-ACP | cytosol | 1.3.1.9 | MAHDIM_03195 | -
3-oxoacyl-[acyl-carrier-protein] synthase (n-C12:1) | H+ + Malonyl-acyl-carrierprotein- + cis-dec-3-enoyl-[acyl-carrier protein] → CO2 + ACP + 3-oxo-cis-dodec-5-enoyl-[acyl-carrier protein] | cytosol | 2.3.1.179, 2.3.1.41 | MAHDIM_04625 | -
beta-ketoacyl-ACP synthase (2) | H+ + Acetyl-CoA + Malonyl-acyl-carrierprotein- → CO2 + CoA + Acetoacetyl-ACP | cytosol | 2.3.1.180 | MAHDIM_04605 | -
b-ketoacyl synthetase (Iso-C14:0) | 12 H+ + 8 NADPH + 4 Malonyl-acyl-carrierprotein- + Iso-C6:0 ACP → 4 H2O + 4 CO2 + 8 NADP + 4 ACP + Iso-C14:0 ACP | cytosol | 2.3.1.179, 2.3.1.41 | MAHDIM_04625 | -
b-ketoacyl synthetase (Iso-C15:0) | 12 H+ + 8 NADPH + 4 Malonyl-acyl-carrierprotein- + Iso-C7:0 ACP → 4 H2O + 4 CO2 + 8 NADP + 4 ACP + iso-C15:0 ACP | cytosol | 2.3.1.179, 2.3.1.41 | MAHDIM_04625 | -
b-ketoacyl synthetase (C15:0) | 15 H+ + 10 NADPH + 5 Malonyl-acyl-carrierprotein- + Fatty Acid (n-C5:0 ACP) → 5 H2O + 5 CO2 + 10 NADP + 5 ACP + pentadecanoyl-ACP (n-C15:0ACP) | cytosol | 2.3.1.179, 2.3.1.41 | MAHDIM_04625 | -
b-ketoacyl synthetase (Iso-C16:0) | 15 H+ + 10 NADPH + 5 Malonyl-acyl-carrierprotein- + Iso-C6:0 ACP → 5 H2O + 5 CO2 + 10 NADP + 5 ACP + Iso-C16:0 ACP | cytosol | 2.3.1.179, 2.3.1.41 | MAHDIM_04625 | -
b-ketoacyl synthetase (C17:0) | 18 H+ + 12 NADPH + 6 Malonyl-acyl-carrierprotein- + Fatty Acid (n-C5:0 ACP) → 6 H2O + 6 CO2 + 12 NADP + 6 ACP + heptadecanoyl-ACP (n-C17:0ACP) | cytosol | 2.3.1.179, 2.3.1.41 | MAHDIM_04625 | -
MALONYL-ACPDECARBOX-RXN | H+ + Malonyl-acyl-carrierprotein- → CO2 + Acetyl-ACP | cytosol | 2.3.1.179, 2.3.1.41 | MAHDIM_04625 | -

Genes: MAHDIM_03195, MAHDIM_04390, MAHDIM_03190, MAHDIM_04635, MAHDIM_04605, MAHDIM_04625